Path2Models BMID000000140812: Fatty acid degradation
Organism: Tsukamurella paurometabola (strain ATCC 8368 / DSM 20162 / JCM 10117 / NBRC 16120 / NCTC 13040)
38 reactions and 62 genes.
The model assigns no subsystems; reactions are grouped by the KEGG pathway of their KEGG reaction, so a group may be only a fragment of its pathway. Arrows are two-way because the pipeline did not curate directions.

1. Butanoyl-CoA:oxygen 2-oxidoreductase (MNXR54960_i), EC 1.3.3.6, 1.3.8.1, 1.3.8.7, 1.3.99.-, 1.3.99.2, 1.3.99.3
   H(+) + crotonoyl-CoA(4-) + FADH2 <=> H(+) + butanoyl-CoA + FAD  (intracellular)
   Genes: Tpau_0702 or Tpau_1860 or Tpau_2682 or Tpau_2827 or Tpau_3029 or Tpau_4117 or Tpau_0678

2. butanoyl-CoA:acetyl-CoA C-butanoyltransferase (MNXR343_i), EC 2.3.1.155, 2.3.1.16, 2.3.1.9
   CoA + 3-oxohexanoyl-CoA <=> acetyl-CoA(4-) + butanoyl-CoA  (intracellular)
   Genes: Tpau_0341 or Tpau_0428 or Tpau_1265 or Tpau_3820 or Tpau_3822 or Tpau_3832 or Tpau_4182 or Tpau_0775

3. Hexanoyl-CoA:acetyl-CoA C-acyltransferase (MNXR344_i), EC 2.3.1.155, 2.3.1.16, 2.3.1.9
   CoA + 3-oxooctanoyl-CoA <=> acetyl-CoA(4-) + hexanoyl-CoA  (intracellular)
   Genes: Tpau_0775

4. Octanoyl-CoA:acetyl-CoA C-acyltransferase (MNXR345_i), EC 2.3.1.155, 2.3.1.16, 2.3.1.9
   CoA + 3-oxodecanoyl-CoA <=> acetyl-CoA(4-) + octanoyl-CoA(4-)  (intracellular)
   Genes: Tpau_0775

5. Decanoyl-CoA:acetyl-CoA C-acyltransferase (MNXR346_i), EC 2.3.1.155, 2.3.1.16, 2.3.1.9
   CoA + 3-oxolauroyl-CoA <=> acetyl-CoA(4-) + decanoyl-CoA  (intracellular)
   Genes: Tpau_0775

6. Lauroyl-CoA:acetyl-CoA C-acyltransferase (MNXR347_i), EC 2.3.1.155, 2.3.1.16, 2.3.1.9
   CoA + 3-oxotetradecanoyl-CoA <=> acetyl-CoA(4-) + lauroyl-CoA(4-)  (intracellular)
   Genes: Tpau_0775

7. myristoyl-CoA:acetylCoA C-myristoyltransferase (MNXR348_i), EC 2.3.1.155, 2.3.1.16, 2.3.1.9
   CoA + 3-oxopalmitoyl-CoA(4-) <=> acetyl-CoA(4-) + myristoyl-CoA(4-)  (intracellular)
   Genes: Tpau_0775

8. Acetyl-CoA:acetyl-CoA C-acetyltransferase (MNXR341_i), EC 2.3.1.16, 2.3.1.9
   CoA + acetoacetyl-CoA(4-) <=> 2 acetyl-CoA(4-)  (intracellular)
   Genes: Tpau_0341 or Tpau_0428 or Tpau_1265 or Tpau_3820 or Tpau_3822 or Tpau_3832 or Tpau_4182

9. Tetradecanoyl-CoA:(acceptor) 2,3-oxidoreductase (MNXR54965_i), EC 1.3.3.6, 1.3.8.7, 1.3.8.8, 1.3.8.9, 1.3.99.-, 1.3.99.13, 1.3.99.3
   H(+) + myristoyl-CoA(4-) + FAD <=> H(+) + FADH2 + trans-tetradec-2-enoyl-CoA  (intracellular)
   Genes: Tpau_1860 or Tpau_2682 or Tpau_2827 or Tpau_3029 or Tpau_4117 or Tpau_0678

10. (S)-3-Hydroxytetradecanoyl-CoA hydro-lyase (MNXR1870_i), EC 4.2.1.17, 4.2.1.74
   H2O + trans-tetradec-2-enoyl-CoA <=> (S)-3-hydroxytetradecanoyl-CoA  (intracellular)
   Genes: Tpau_2831 or Tpau_2936 or Tpau_3363 or Tpau_3816 or Tpau_3826 or Tpau_3837 or Tpau_3941 or Tpau_4183

11. (S)-3-Hydroxytetradecanoyl-CoA:NAD+ oxidoreductase (MNXR2905_i), EC 1.1.1.211, 1.1.1.35
   H(+) + NADH(2-) + 3-oxotetradecanoyl-CoA <=> (S)-3-hydroxytetradecanoyl-CoA + NAD(+)  (intracellular)
   Genes: Tpau_4183

12. (S)-3-Hydroxybutanoyl-CoA:NAD+ oxidoreductase (MNXR2899_i), EC 1.1.1.157, 1.1.1.211, 1.1.1.35
   H(+) + NADH(2-) + acetoacetyl-CoA(4-) <=> (S)-3-hydroxybutanoyl-CoA(4-) + NAD(+)  (intracellular)
   Genes: Tpau_4183 or Tpau_0719 or Tpau_3667

13. (S)-3-Hydroxybutanoyl-CoA hydro-lyase (MNXR1863_i), EC 4.2.1.-, 4.2.1.116, 4.2.1.17, 4.2.1.55
   H2O + crotonoyl-CoA(4-) <=> (S)-3-hydroxybutanoyl-CoA(4-)  (intracellular)
   Genes: Tpau_2831 or Tpau_2936 or Tpau_3363 or Tpau_3816 or Tpau_3826 or Tpau_3837 or Tpau_3941 or Tpau_4183 or MetaCyc_GI2W_992_MONOMER or MetaCyc_GI2W_1425_MONOMER or MetaCyc_GI2W_1435_MONOMER or MetaCyc_GI2W_2054_MONOMER or MetaCyc_GI2W_2056_MONOMER or MetaCyc_GI2W_2861_MONOMER or MetaCyc_GI2W_2969_MONOMER or MetaCyc_GI2W_3260_MONOMER or MetaCyc_GI2W_3401_MONOMER or MetaCyc_GI2W_3678_MONOMER or MetaCyc_GI2W_3857_MONOMER or MetaCyc_GI2W_3867_MONOMER or MetaCyc_GI2W_3878_MONOMER or MetaCyc_GI2W_3982_MONOMER or MetaCyc_GI2W_4232_MONOMER

14. (S)-3-Hydroxybutanoyl-CoA 3-epimerase (MNXR6494_i), EC 5.1.2.3
   (R)-3-hydroxybutanoyl-CoA(4-) <=> (S)-3-hydroxybutanoyl-CoA(4-)  (intracellular)
   Genes: Tpau_4183

15. (S)-hydroxyhexanoyl-CoA:NAD+ oxidoreductase (MNXR2901_i), EC 1.1.1.211, 1.1.1.35
   H(+) + NADH(2-) + 3-oxohexanoyl-CoA <=> (S)-3-hydroxyhexanoyl-CoA + NAD(+)  (intracellular)
   Genes: Tpau_4183

16. (S)-Hydroxyhexanoyl-CoA hydro-lyase (MNXR1866_i), EC 4.2.1.-, 4.2.1.17, 4.2.1.74
   H2O + trans-hex-2-enoyl-CoA <=> (S)-3-hydroxyhexanoyl-CoA  (intracellular)
   Genes: Tpau_2831 or Tpau_2936 or Tpau_3363 or Tpau_3816 or Tpau_3826 or Tpau_3837 or Tpau_3941 or Tpau_4183

17. (S)-hydroxyoctanoyl-CoA:NAD+ oxidoreductase (MNXR2902_i), EC 1.1.1.211, 1.1.1.35
   H(+) + NADH(2-) + 3-oxooctanoyl-CoA <=> (S)-3-hydroxyoctanoyl-CoA + NAD(+)  (intracellular)
   Genes: Tpau_4183

18. (S)-Hydroxyoctanoyl-CoA hydro-lyase (MNXR1867_i), EC 4.2.1.17, 4.2.1.74
   H2O + trans-oct-2-enoyl-CoA <=> (S)-3-hydroxyoctanoyl-CoA  (intracellular)
   Genes: Tpau_2831 or Tpau_2936 or Tpau_3363 or Tpau_3816 or Tpau_3826 or Tpau_3837 or Tpau_3941 or Tpau_4183

19. (S)-hydroxydecanoyl-CoA:NAD+ oxidoreductase (MNXR2903_i), EC 1.1.1.211, 1.1.1.35
   H(+) + NADH(2-) + 3-oxodecanoyl-CoA <=> (S)-3-hydroxydecanoyl-CoA + NAD(+)  (intracellular)
   Genes: Tpau_4183

20. (S)-Hydroxydecanoyl-CoA hydro-lyase (MNXR1868_i), EC 4.2.1.17, 4.2.1.74
   H2O + trans-dec-2-enoyl-CoA <=> (S)-3-hydroxydecanoyl-CoA  (intracellular)
   Genes: Tpau_2831 or Tpau_2936 or Tpau_3363 or Tpau_3816 or Tpau_3826 or Tpau_3837 or Tpau_3941 or Tpau_4183 or MetaCyc_GI2W_992_MONOMER or MetaCyc_GI2W_1425_MONOMER or MetaCyc_GI2W_1435_MONOMER or MetaCyc_GI2W_2054_MONOMER or MetaCyc_GI2W_2056_MONOMER or MetaCyc_GI2W_2861_MONOMER or MetaCyc_GI2W_2969_MONOMER or MetaCyc_GI2W_3260_MONOMER or MetaCyc_GI2W_3401_MONOMER or MetaCyc_GI2W_3678_MONOMER or MetaCyc_GI2W_3857_MONOMER or MetaCyc_GI2W_3867_MONOMER or MetaCyc_GI2W_3878_MONOMER or MetaCyc_GI2W_3982_MONOMER or MetaCyc_GI2W_4232_MONOMER or MetaCyc_GI2W_1874_MONOMER or MetaCyc_GI2W_4008_MONOMER

21. (S)-3-hydroxydodecanoyl-CoA:NAD+ oxidoreductase (MNXR2904_i), EC 1.1.1.211, 1.1.1.35
   H(+) + NADH(2-) + 3-oxolauroyl-CoA <=> (S)-3-hydroxylauroyl-CoA + NAD(+)  (intracellular)
   Genes: Tpau_4183

22. (S)-3-Hydroxydodecanoyl-CoA hydro-lyase (MNXR1869_i), EC 4.2.1.17, 4.2.1.74
   H2O + trans-dodec-2-enoyl-CoA(4-) <=> (S)-3-hydroxylauroyl-CoA  (intracellular)
   Genes: Tpau_2831 or Tpau_2936 or Tpau_3363 or Tpau_3816 or Tpau_3826 or Tpau_3837 or Tpau_3941 or Tpau_4183

23. primary_alcohol:NAD+ oxidoreductase (MNXR5765_i), EC 1.1.1.1, 1.1.1.71
   H(+) + NADH(2-) + aldehyde <=> NAD(+) + a primary alcohol  (intracellular)
   Genes: Tpau_2883 or Tpau_3448

24. Alkane,reduced-rubredoxin:oxygen 1-oxidoreductase (MNXR59350_i), EC 1.14.15.3
   A + dioxygen + a reduced rubredoxin <=> H2O + an oxidized rubredoxin + a primary alcohol  (intracellular)
   Genes: Tpau_2750

25. Fatty acid,reduced rubredoxin:oxygen oxidoreductase (omega-hydroxylating) (MNXR59243_i), EC 1.14.15.3
   H2O + an oxidized rubredoxin + omega-hydroxy fatty acid <=> dioxygen + a reduced rubredoxin + fatty acid anion  (intracellular)
   Genes: Tpau_2750

26. rubredoxin:NAD+ oxidoreductase (MNXR20782_i), EC 1.18.1.1, 1.18.1.3, 1.18.1.4
   H(+) + 2 a reduced rubredoxin + NAD(+) <=> NADH(2-) + 2 an oxidized rubredoxin  (intracellular)

27. Aldehyde:NAD+ oxidoreductase (MNXR5569_i), EC 1.2.1.3, 1.2.1.5
   H2O + aldehyde + NAD(+) <=> 2 H(+) + NADH(2-) + fatty acid anion  (intracellular)
   Genes: Tpau_4058 or MetaCyc_GI2W_118_MONOMER or MetaCyc_GI2W_389_MONOMER or MetaCyc_GI2W_1111_MONOMER or MetaCyc_GI2W_2584_MONOMER or MetaCyc_GI2W_2915_MONOMER or MetaCyc_GI2W_3374_MONOMER or MetaCyc_GI2W_3993_MONOMER or MetaCyc_GI2W_4158_MONOMER or MetaCyc_GI2W_4234_MONOMER or MetaCyc_GI2W_4276_MONOMER or MetaCyc_GI2W_4102_MONOMER

28. Fatty acid,reduced-flavoprotein:oxygen oxidoreductase (omega-hydroxylating) (MNXR59244_i), EC 1.14.15.3
   H2O + an oxidized flavoprotein + omega-hydroxy fatty acid <=> a reduced flavoprotein + dioxygen + fatty acid anion  (intracellular)
   Genes: Tpau_2750

29. (S)-3-Hydroxyhexadecanoyl-CoA:NAD+ oxidoreductase (MNXR2906_i), EC 1.1.1.211, 1.1.1.35
   H(+) + NADH(2-) + 3-oxopalmitoyl-CoA(4-) <=> NAD(+) + (S)-3-hydroxypalmitoyl-CoA  (intracellular)
   Genes: Tpau_4183

30. (S)-3-Hydroxyhexadecanoyl-CoA hydro-lyase (MNXR1871_i), EC 4.2.1.17, 4.2.1.74
   H2O + (E)-hexadec-2-enoyl-CoA <=> (S)-3-hydroxypalmitoyl-CoA  (intracellular)
   Genes: Tpau_2831 or Tpau_2936 or Tpau_3363 or Tpau_3816 or Tpau_3826 or Tpau_3837 or Tpau_3941 or Tpau_4183

31. Lauroyl-CoA:(acceptor) 2,3-oxidoreductase (MNXR54964_i), EC 1.3.3.6, 1.3.8.7, 1.3.8.8, 1.3.99.-, 1.3.99.13, 1.3.99.3
   H(+) + lauroyl-CoA(4-) + FAD <=> H(+) + FADH2 + trans-dodec-2-enoyl-CoA(4-)  (intracellular)
   Genes: Tpau_1860 or Tpau_2682 or Tpau_2827 or Tpau_3029 or Tpau_4117 or Tpau_0678

32. Decanoyl-CoA:(acceptor) 2,3-oxidoreductase (MNXR54963_i), EC 1.3.3.6, 1.3.8.7, 1.3.8.8, 1.3.99.-, 1.3.99.13, 1.3.99.3
   H(+) + FADH2 + trans-dec-2-enoyl-CoA <=> H(+) + decanoyl-CoA + FAD  (intracellular)
   Genes: Tpau_1860 or Tpau_2682 or Tpau_2827 or Tpau_3029 or Tpau_4117 or Tpau_0678

33. Octanoyl-CoA:oxygen 2-oxidoreductase (MNXR54962_i), EC 1.3.3.6, 1.3.8.7, 1.3.8.8, 1.3.99.-, 1.3.99.13, 1.3.99.3
   H(+) + octanoyl-CoA(4-) + FAD <=> H(+) + FADH2 + trans-oct-2-enoyl-CoA  (intracellular)
   Genes: Tpau_1860 or Tpau_2682 or Tpau_2827 or Tpau_3029 or Tpau_4117 or Tpau_0678

34. Hexanoyl-CoA:(acceptor) 2,3-oxidoreductase (MNXR54961_i), EC 1.3.3.6, 1.3.8.1, 1.3.8.7, 1.3.8.8, 1.3.99.-, 1.3.99.13, 1.3.99.2, 1.3.99.3
   H(+) + FADH2 + trans-hex-2-enoyl-CoA <=> H(+) + hexanoyl-CoA + FAD  (intracellular)
   Genes: Tpau_0702 or Tpau_1860 or Tpau_2682 or Tpau_2827 or Tpau_3029 or Tpau_4117 or Tpau_0678

35. cis,cis-3,6-Dodecadienoyl-CoA delta3-cis-delta2-trans-isomerase (MNXR41664_i), EC 5.3.3.8
   trans,cis-Lauro-2,6-dienoyl-CoA <=> cis,cis-3,6-Dodecadienoyl-CoA  (intracellular)
   Genes: Tpau_4183

36. Glutaryl-CoA:(acceptor) 2,3-oxidoreductase (decarboxylating) (MNXR55598_i), EC 1.3.8.6, 1.3.99.7
   H(+) + CO(2) + crotonoyl-CoA(4-) + FADH2 <=> 2 H(+) + glutaryl-CoA(5-) + FAD  (intracellular)
   Genes: Tpau_1329 or Tpau_3043

37. Palmitoyl-CoA:oxygen 2-oxidoreductase (MNXR54966_i), EC 1.3.3.6, 1.3.8.7, 1.3.8.8, 1.3.8.9, 1.3.99.-, 1.3.99.13, 1.3.99.3
   H(+) + palmitoyl-CoA + FAD <=> H(+) + FADH2 + (E)-hexadec-2-enoyl-CoA  (intracellular)
   Genes: Tpau_1860 or Tpau_2682 or Tpau_2827 or Tpau_3029 or Tpau_4117 or Tpau_0678

38. Palmitate:CoA ligase (AMP-forming) (MNXR2003_i), EC 6.2.1.12, 6.2.1.3
   diphosphate(3-) + AMP + palmitoyl-CoA <=> palmitate + CoA + ATP  (intracellular)
   Genes: Tpau_1864 or Tpau_2680 or Tpau_3969